Butanoate metabolism in an organism or community that the file does not name
Subsystem of bin20.mdl (vicru93/Community-scale-metabolic-modelling-in-AD), a genome-scale metabolic model of an organism or community that the file does not name. It holds 3 reactions and 12 genes.
The model file names no subsystems; reactions are grouped by the subsystem or pathway that their identifiers have in BiGG, VMH, KEGG or MetaCyc, so a group may be only a fragment of its pathway.

- NADH + H+ + Butanal => NAD + n-Butanol in the cytosol. rxn02527 (EC 1.1.1.-), encoded by Petrimonas_sp002356435.CDS.742 and Petrimonas_sp002356435.CDS.742_mRNA. Rhea 33202; KEGG R03544; MetaNetX MNXR95728.
- ATP + CoA + Acetoacetate => PPi + AMP + H+ + Acetoacetyl-CoA in the cytosol. Acetoacetate:CoA ligase (AMP-forming) (EC 6.2.1.16), encoded by Petrimonas_sp002356435.CDS.987 and Petrimonas_sp002356435.CDS.1776_mRNA and Petrimonas_sp002356435.CDS.2056_mRNA and Petrimonas_sp002356435.CDS.917_mRNA and Petrimonas_sp002356435.CDS.917 and Petrimonas_sp002356435.CDS.2056 and Petrimonas_sp002356435.CDS.1776 and Petrimonas_sp002356435.CDS.987_mRNA. Rhea 16120; KEGG R01357; MetaNetX MNXR95136.
- NAD + BDOH <=> NADH + H+ + (-)-acetoin in the cytosol. (R,R)-Butane-2,3-diol:NAD+ oxidoreductase (EC 1.1.1.4), encoded by Petrimonas_sp002356435.CDS.650 and Petrimonas_sp002356435.CDS.650_mRNA. Rhea 24343; KEGG R02946.

Genes: Petrimonas_sp002356435.CDS.742, Petrimonas_sp002356435.CDS.742_mRNA, Petrimonas_sp002356435.CDS.987, Petrimonas_sp002356435.CDS.1776_mRNA, Petrimonas_sp002356435.CDS.2056_mRNA, Petrimonas_sp002356435.CDS.917_mRNA, Petrimonas_sp002356435.CDS.917, Petrimonas_sp002356435.CDS.2056, Petrimonas_sp002356435.CDS.1776, Petrimonas_sp002356435.CDS.987_mRNA, Petrimonas_sp002356435.CDS.650, Petrimonas_sp002356435.CDS.650_mRNA